One subsystem of Acinetobacter_pittii_TG6411_SEED_model (opencobra/COBRA.papers), a genome-scale metabolic model of Acinetobacter pittii TG6411: 15 reactions and 25 genes.
The model file names no subsystems; reactions are grouped by the subsystem or pathway that their identifiers have in BiGG, VMH, KEGG or MetaCyc, so a group may be only a fragment of its pathway.

1. 4 hydroxy 3 polyprenylbenzoate carboxy lyase, EC 4.1.1.-
   CO2 + 2-Polyprenylphenol ⇌ H+ + 4-Hydroxy-3-polyprenylbenzoate  (cytosol_0)
   Genes: WP_017398560.1

2. L-Tyrosine:2-oxoglutarate aminotransferase, EC 2.6.1.1, 2.6.1.5, 2.6.1.57
   2-Oxoglutarate + L-Tyrosine ⇌ L-Glutamate + p-hydroxyphenylpyruvate  (cytosol_0)
   Genes: (B801_RS0115025 or B801_RS0117145 or B801_RS0111610 or B801_RS0113175 or B801_RS0109170 or B801_RS0105520 or B801_RS0106150 or WP_002118408.1 or B801_RS0107455) or B801_RS0117085 or (B801_RS0114520 and unknown gene)

3. 4 Hydroxyphenylpyruvate oxygen oxidoreductase hydroxylating decarboxylating, EC 1.13.11.27
   O2 + p-hydroxyphenylpyruvate ⇌ CO2 + Homogentisate  (cytosol_0)
   Genes: (B801_RS0105245 or WP_017398971.1) or (WP_017398971.1 or B801_RS0105245)

4. chorismate pyruvate-lyase (4-hydroxybenzoate-forming), EC 4.1.3.40
   Chorismate → Pyruvate + 4-Hydroxybenzoate  (cytosol_0)
   Genes: B801_RS0101795 or WP_001231788.1

5. solanesyl-diphosphate:4-hydroxybenzoate nonaprenyltransferase, EC 2.5.1.39
   4-Hydroxybenzoate + Solanesyl diphosphate ⇌ PPi + H+ + Nonaprenyl-4-hydroxybenzoate  (cytosol_0)
   Genes: B801_RS0101790

6. all trans octaprenyl diphosphate 4 hydroxybenzoate 3 octaprenyltransferase, EC 2.5.1.-, 2.5.1.39
   4-Hydroxybenzoate + Farnesylfarnesylgeraniol → PPi + H+ + 3-Octaprenyl-4-hydroxybenzoate  (cytosol_0)
   Genes: B801_RS0101790

7. 3 octaprenyl 4 hydroxybenzoate carboxy lyase, EC 4.1.1.-
   H+ + 3-Octaprenyl-4-hydroxybenzoate → CO2 + 2-Octaprenylphenol  (cytosol_0)
   Genes: WP_017398560.1

8. rxn03394, EC 1.14.13.-
   NADPH + O2 + H+ + 2-Octaprenylphenol → H2O + NADP + 2-Octaprenyl-6-hydroxyphenol  (cytosol_0)
   Genes: B801_RS0102975

9. S adenosyl L methionine 3 all trans octaprenylbenzene 1 2 diol 2 O methyltransferase, EC 2.1.1.222
   S-Adenosyl-L-methionine + 2-Octaprenyl-6-hydroxyphenol ⇌ S-Adenosyl-homocysteine + H+ + 2-Octaprenyl-6-methoxyphenol  (cytosol_0)
   Genes: B801_RS0116885

10. 3-demethylubiquinone-9 3-o-methyltransferase, EC 2.1.1.64
   S-Adenosyl-L-methionine + 2-Octaprenyl-3-methyl-5-hydroxy-6-methoxy-1,4-benzoquinone ⇌ S-Adenosyl-homocysteine + H+ + Ubiquinone-8  (cytosol_0)
   Genes: B801_RS0116885

11. 4 2 carboxyphenyl 4 oxobutanoyl CoA dehydratase cyclizing, EC 4.1.3.36
   H+ + Succinylbenzoyl-CoA → H2O + 1,4-Dihydroxy-2-naphthoyl-CoA  (cytosol_0)
   Genes: B801_RS0106415 or WP_017399126.1

12. Chorismate hydroxymutase, EC 5.4.4.2, 5.4.99.6
   Chorismate ⇌ Isochorismate  (cytosol_0)
   Genes: B801_RS0101895 or WP_017398632.1 or WP_017398632.1

13. 2 succinyl 5 enolpyruvyl 6 hydroxy 3 cyclohexene 1 carboxylate synthase, EC 2.2.1.9
   2-Oxoglutarate + H+ + Isochorismate → CO2 + 2-Succinyl-5-enolpyruvyl-6-hydroxy-3-cyclohexene-1-carboxylate  (cytosol_0)
   Genes: B801_RS0114075

14. rxn03397_c0, EC 2.1.1.201
   2-Octaprenyl-6-methoxy-1,4-benzoquinone + S-Adenosyl-L-methionine → S-Adenosyl-homocysteine + 2-Octaprenyl-3-methyl-6-methoxy-1,4-benzoquinone + H+  (cytosol_0)
   Genes: unknown gene

15. 2 Octaprenyl 3 methyl 6 methoxy 1 4 benzoquinone NADPH2 oxygen oxidoreductase, EC 1.14.13.-
   NADPH + O2 + H+ + 2-Octaprenyl-3-methyl-6-methoxy-1,4-benzoquinone → H2O + NADP + 2-Octaprenyl-3-methyl-5-hydroxy-6-methoxy-1,4-benzoquinone  (cytosol_0)
   Genes: B801_RS0102060

Genes: WP_017398560.1, B801_RS0116885, B801_RS0101790, B801_RS0115025, B801_RS0117145, B801_RS0111610, B801_RS0113175, B801_RS0109170, B801_RS0105520, B801_RS0106150, WP_002118408.1, B801_RS0107455, B801_RS0117085, B801_RS0114520, B801_RS0101795, WP_001231788.1, B801_RS0102060, B801_RS0105245, WP_017398971.1, B801_RS0114075, B801_RS0106415, WP_017399126.1, B801_RS0102975, B801_RS0101895, WP_017398632.1

Subsystem: Ubiquinone and other terpenoid-quinone biosynthesis